ATLASmodel_new (apachecolab/GEM-Generation-Pipeline): Reactions with no subsystem (part 257 of 453)
Organism: an organism or community that the file does not name
133845 reactions.

71146. R58502
   2-Amino-4-oxopentanoic acid + Clavaminic acid <=> (2R,4S)-2,4-Diaminopentanoate + Clavulanate-9-aldehyde

71147. R58503
   (2R,4S)-2,4-Diaminopentanoate + Glyoxal <=> 2-Amino-4-oxopentanoic acid + Aminoacetaldehyde

71148. R58504
   2-Amino-4-oxopentanoic acid + Amphetamine <=> (2R,4S)-2,4-Diaminopentanoate + Phenylacetone

71149. R58557
   2-Dehydro-D-galactonate + Amphetamine <=> 2-Amino-2-deoxy-D-gluconate + Phenylacetone

71150. R58566
   3,5-Dichloro-4-hydroxyphenylpyruvate + Amphetamine <=> 3,5-Dichloro-L-tyrosine + Phenylacetone

71151. R58617
   Amphetamine + 2-Aminomalonate semialdehyde <=> 3-Amino-L-alanine + Phenylacetone

71152. R58667
   N-Succinyl-L-glutamate 5-semialdehyde + Amphetamine <=> N2-Succinyl-L-ornithine + Phenylacetone

71153. R58756
   2-Hydroxy-3-oxosuccinate + Amphetamine <=> erythro-3-Hydroxy-Ls-aspartate + Phenylacetone

71154. R58766
   1-(p-Hydroxyphenyl)ethylamine + Phenylacetone <=> Amphetamine + 4'-Hydroxyacetophenone

71155. R58813
   4-Hydroxyphenylglyoxylate + Amphetamine <=> D-4-Hydroxyphenylglycine + Phenylacetone

71156. R58906
   Methyloxaloacetate + Amphetamine <=> L-threo-3-Methylaspartate + Phenylacetone

71157. R58987
   6-Acetamido-3-oxohexanoate + Amphetamine <=> 6-Acetamido-3-aminohexanoate + Phenylacetone

71158. R58996
   3,4-Dihydroxyphenylacetaldehyde + Amphetamine <=> Dopamine + Phenylacetone

71159. R59042
   S-(4-Bromophenyl)-mercaptopyruvate + Amphetamine <=> S-(4-Bromophenyl)-L-cysteine + Phenylacetone

71160. R59091
   N-Acetyl-L-2-amino-6-oxopimelate + Amphetamine <=> N6-Acetyl-LL-2,6-diaminoheptanedioate + Phenylacetone

71161. R59131
   N-Succinyl-2-L-amino-6-oxoheptanedioate + Amphetamine <=> N-Succinyl-LL-2,6-diaminoheptanedioate + Phenylacetone

71162. R59173
   Methylimidazole acetaldehyde + Amphetamine <=> N-Methylhistamine + Phenylacetone

71163. R59212
   2-Amino-5-oxohexanoate + Amphetamine <=> 2,5-Diaminohexanoate + Phenylacetone

71164. R59248
   Amphetamine + 3''-Deamino-3''-oxonicotianamine <=> Nicotianamine + Phenylacetone

71165. R59316
   4-Oxoglutaramate + Amphetamine <=> Phenylacetone + Isoglutamine

71166. R59352
   3-Methoxy-4-hydroxyphenylacetaldehyde + Amphetamine <=> 3-Methoxytyramine + Phenylacetone

71167. R59386
   3-Methoxy-4-hydroxyphenylglycolaldehyde + Amphetamine <=> L-Normetanephrine + Phenylacetone

71168. R59397
   4-(2-Amino-5-hydroxyphenyl)-2,4-dioxobutanoate + Amphetamine <=> 5-Hydroxykynurenine + Phenylacetone

71169. R59430
   Amphetamine + Malonaldehyde <=> 3-Aminopropanal + Phenylacetone

71170. R59462
   Se-Methyl-L-selenocysteine + Phenylacetone <=> Amphetamine + Methylselenopyruvate

71171. R58630
   3-Amino-L-alanine + Methylselenopyruvate <=> Se-Methyl-L-selenocysteine + 2-Aminomalonate semialdehyde

71172. R58680
   N2-Succinyl-L-ornithine + Methylselenopyruvate <=> Se-Methyl-L-selenocysteine + N-Succinyl-L-glutamate 5-semialdehyde

71173. R58750
   2-Hydroxy-3-oxosuccinate + Se-Methyl-L-selenocysteine <=> erythro-3-Hydroxy-Ls-aspartate + Methylselenopyruvate

71174. R58779
   1-(p-Hydroxyphenyl)ethylamine + Methylselenopyruvate <=> Se-Methyl-L-selenocysteine + 4'-Hydroxyacetophenone

71175. R58826
   D-4-Hydroxyphenylglycine + Methylselenopyruvate <=> 4-Hydroxyphenylglyoxylate + Se-Methyl-L-selenocysteine

71176. R58425
   3,5-Dinitro-L-tyrosine + 4-Hydroxyphenylglyoxylate <=> D-4-Hydroxyphenylglycine + 3,5-Dinitro-4-hydroxyphenylpyruvate

71177. R58589
   D-4-Hydroxyphenylglycine + 3,5-Dichloro-4-hydroxyphenylpyruvate <=> 3,5-Dichloro-L-tyrosine + 4-Hydroxyphenylglyoxylate

71178. R58564
   3,5-Dichloro-L-tyrosine + Glyoxal <=> 3,5-Dichloro-4-hydroxyphenylpyruvate + Aminoacetaldehyde

71179. R58565
   3,5-Dichloro-L-tyrosine + 3''-Deamino-3''-oxonicotianamine <=> 3,5-Dichloro-4-hydroxyphenylpyruvate + Nicotianamine

71180. R58569
   3,5-Dichloro-L-tyrosine + Hydroxypyruvaldehyde phosphate <=> 3,5-Dichloro-4-hydroxyphenylpyruvate + 3-Amino-2-oxopropyl phosphate

71181. R58572
   3,5-Dichloro-L-tyrosine + Pyruvophenone <=> 3,5-Dichloro-4-hydroxyphenylpyruvate + D-Cathinone

71182. R58580
   3,5-Dichloro-4-hydroxyphenylpyruvate + 3-Aminopropanal <=> 3,5-Dichloro-L-tyrosine + Malonaldehyde

71183. R58550
   2-Dehydro-D-galactonate + 3-Aminopropanal <=> 2-Amino-2-deoxy-D-gluconate + Malonaldehyde

71184. R58631
   3-Aminopropanal + 2-Aminomalonate semialdehyde <=> 3-Amino-L-alanine + Malonaldehyde

71185. R58681
   N2-Succinyl-L-ornithine + Malonaldehyde <=> 3-Aminopropanal + N-Succinyl-L-glutamate 5-semialdehyde

71186. R57047
   (S)-Ureidoglycine + 3-Aminopropanal <=> Oxalureate + 1,3-Diaminopropane

71187. R57021
   (S)-Ureidoglycine + 5-Guanidino-2-oxopentanoate <=> L-Arginine + Oxalureate

71188. R126812
   H2O + L-Arginine ester <=> L-Arginine + Alcohol

71189. R129329
   H2O + N(omega)-(ADP-D-ribosyl)-L-arginine <=> L-Arginine + ADP-ribose

71190. R68422
   L-Serine + ADPribose 2'-phosphate <=> ADP-ribose + O-Phospho-L-serine

71191. R68615
   tRNA + ADPribose 2'-phosphate <=> RNA + ADP-ribose

71192. R68803
   Thiamin diphosphate + ADPribose 2'-phosphate <=> ADP-ribose + Thiamin triphosphate

71193. R68795
   Thiamin diphosphate + Dihydrostreptomycin 6,3''-bis-phosphate <=> Thiamin triphosphate + Dihydrostreptomycin 3''-phosphate

71194. R68797
   Thiamin diphosphate + N-Acetyl-D-glucosamine 1,6-bisphosphate <=> Thiamin triphosphate + N-Acetyl-D-glucosamine 1-phosphate

71195. R68798
   Thiamin diphosphate + L-Fucose 1-phosphate <=> L-Rhamnose + Thiamin triphosphate

71196. R68801
   Thiamin diphosphate + 1-(5-Phosphoribosyl)imidazole-4-acetate <=> Thiamin triphosphate + (1-Ribosylimidazole)-4-acetate

71197. R68802
   Thiamin diphosphate + 3-Phosphonooxypyruvate <=> Hydroxypyruvate + Thiamin triphosphate

71198. R63572
   Orthophosphate + 3-Phosphonooxypyruvate <=> Diphosphate + Hydroxypyruvate

71199. R63905
   CoA|CoenzymeA|CoA-SH| + Hydroxypyruvate <=> Dephospho-CoA + 3-Phosphonooxypyruvate

71200. R64187
   Diphosphate + 3-Phosphonooxypyruvate <=> Hydroxypyruvate + Polyphosphate

71201. R64508
   UDP + 3-Phosphonooxypyruvate <=> UTP + Hydroxypyruvate

71202. R65025
   AMP + 3-Phosphonooxypyruvate <=> ADP + Hydroxypyruvate

71203. R65403
   D-Glucose + 3-Phosphonooxypyruvate <=> D-Glucose 6-phosphate + Hydroxypyruvate

71204. R65851
   GDP + 3-Phosphonooxypyruvate <=> GTP + Hydroxypyruvate

71205. R66319
   RNA + Hydroxypyruvate <=> tRNA + 3-Phosphonooxypyruvate

71206. R67166
   Adenosine 3',5'-bisphosphate + Hydroxypyruvate <=> AMP + 3-Phosphonooxypyruvate

71207. R69286
   ITP + 3-Phosphonooxypyruvate <=> Hydroxypyruvate + Inosine 5'-tetraphosphate

71208. R69483
   D-Fructose 6-phosphate + Hydroxypyruvate <=> D-Fructose + 3-Phosphonooxypyruvate

71209. R69737
   D-Fructose 6-phosphate + 3-Phosphonooxypyruvate <=> Hydroxypyruvate + D-Fructose 1,6-bisphosphate

71210. R70269
   Sucrose + 3-Phosphonooxypyruvate <=> Hydroxypyruvate + Sucrose 6'-phosphate

71211. R70270
   Sucrose + 3-Phosphonooxypyruvate <=> Hydroxypyruvate + Sucrose 6-phosphate

71212. R70243
   Sucrose + Dihydrostreptomycin 6,3''-bis-phosphate <=> Dihydrostreptomycin 3''-phosphate + Sucrose 6-phosphate

71213. R70246
   Sucrose + N-Acetyl-D-glucosamine 1,6-bisphosphate <=> N-Acetyl-D-glucosamine 6-phosphate + Sucrose 6-phosphate

71214. R70247
   Sucrose + N-Acetyl-D-glucosamine 1,6-bisphosphate <=> N-Acetyl-D-glucosamine 1-phosphate + Sucrose 6-phosphate

71215. R70255
   Sucrose + L-Fucose 1-phosphate <=> L-Rhamnose + Sucrose 6-phosphate

71216. R70257
   Sucrose + Maltose 6'-phosphate <=> Cellobiose + Sucrose 6-phosphate

71217. R70264
   Sucrose + Uridine 2'-phosphate <=> Uridine + Sucrose 6-phosphate

71218. R70266
   Sucrose + 1-(5-Phosphoribosyl)imidazole-4-acetate <=> (1-Ribosylimidazole)-4-acetate + Sucrose 6-phosphate

71219. R70272
   Sucrose + ADPribose 2'-phosphate <=> ADP-ribose + Sucrose 6-phosphate

71220. R70280
   Sucrose + N-Glycolyl-D-mannosamine 6-phosphate <=> N-Glycolyl-D-glucosamine + Sucrose 6-phosphate

71221. R70282
   Sucrose + Ceramide 1-phosphate <=> N-Acylsphingosine + Sucrose 6-phosphate

71222. R70284
   Sucrose + Cytidine 2'-phosphate <=> Cytidine + Sucrose 6-phosphate

71223. R70288
   Sucrose + 3-Deoxy-D-manno-octulosonate 8-phosphate <=> 3-Deoxy-D-manno-octulosonate + Sucrose 6-phosphate

71224. R68426
   L-Serine + 3-Deoxy-D-manno-octulosonate 8-phosphate <=> O-Phospho-L-serine + 3-Deoxy-D-manno-octulosonate

71225. R68808
   Thiamin diphosphate + 3-Deoxy-D-manno-octulosonate 8-phosphate <=> 3-Deoxy-D-manno-octulosonate + Thiamin triphosphate

71226. R69292
   ITP + 3-Deoxy-D-manno-octulosonate 8-phosphate <=> 3-Deoxy-D-manno-octulosonate + Inosine 5'-tetraphosphate

71227. R69461
   D-Fructose 6-phosphate + 3-Deoxy-D-manno-octulosonate <=> D-Fructose + 3-Deoxy-D-manno-octulosonate 8-phosphate

71228. R69743
   D-Fructose 6-phosphate + 3-Deoxy-D-manno-octulosonate 8-phosphate <=> D-Fructose 1,6-bisphosphate + 3-Deoxy-D-manno-octulosonate

71229. R70287
   Sucrose + 3-Deoxy-D-manno-octulosonate 8-phosphate <=> 3-Deoxy-D-manno-octulosonate + Sucrose 6'-phosphate

71230. R71466
   D-Fructose + 3-Deoxy-D-manno-octulosonate 8-phosphate <=> D-Fructose 1-phosphate + 3-Deoxy-D-manno-octulosonate

71231. R71775
   D-Glucose 1-phosphate + 3-Deoxy-D-manno-octulosonate <=> D-Glucose + 3-Deoxy-D-manno-octulosonate 8-phosphate

71232. R65410
   D-Glucose + N-Glycolyl-D-mannosamine 6-phosphate <=> D-Glucose 6-phosphate + N-Glycolyl-D-glucosamine

71233. R63588
   Orthophosphate + N-Glycolyl-D-mannosamine 6-phosphate <=> Diphosphate + N-Glycolyl-D-glucosamine

71234. R63974
   CoA|CoenzymeA|CoA-SH| + N-Glycolyl-D-glucosamine <=> Dephospho-CoA + N-Glycolyl-D-mannosamine 6-phosphate

71235. R64192
   Diphosphate + N-Glycolyl-D-mannosamine 6-phosphate <=> Polyphosphate + N-Glycolyl-D-glucosamine

71236. R64513
   UDP + N-Glycolyl-D-mannosamine 6-phosphate <=> UTP + N-Glycolyl-D-glucosamine

71237. R65028
   AMP + N-Glycolyl-D-mannosamine 6-phosphate <=> ADP + N-Glycolyl-D-glucosamine

71238. R65854
   GDP + N-Glycolyl-D-mannosamine 6-phosphate <=> GTP + N-Glycolyl-D-glucosamine

71239. R66388
   RNA + N-Glycolyl-D-glucosamine <=> tRNA + N-Glycolyl-D-mannosamine 6-phosphate

71240. R67301
   Adenosine 3',5'-bisphosphate + N-Glycolyl-D-glucosamine <=> AMP + N-Glycolyl-D-mannosamine 6-phosphate

71241. R67596
   CMP + N-Glycolyl-D-glucosamine <=> Cytidine + N-Glycolyl-D-mannosamine 6-phosphate

71242. R68423
   L-Serine + N-Glycolyl-D-mannosamine 6-phosphate <=> O-Phospho-L-serine + N-Glycolyl-D-glucosamine

71243. R68805
   Thiamin diphosphate + N-Glycolyl-D-mannosamine 6-phosphate <=> Thiamin triphosphate + N-Glycolyl-D-glucosamine

71244. R68807
   Thiamin diphosphate + Cytidine 2'-phosphate <=> Cytidine + Thiamin triphosphate

71245. R68810
   Thiamin diphosphate + 1-Phospho-alpha-D-galacturonate <=> D-Glucuronate + Thiamin triphosphate

71246. R68428
   L-Serine + 1-Phospho-alpha-D-galacturonate <=> D-Glucuronate + O-Phospho-L-serine

71247. R68619
   tRNA + 1-Phospho-alpha-D-galacturonate <=> RNA + D-Glucuronate

71248. R69294
   ITP + 1-Phospho-alpha-D-galacturonate <=> D-Glucuronate + Inosine 5'-tetraphosphate

71249. R69745
   D-Fructose 6-phosphate + 1-Phospho-alpha-D-galacturonate <=> D-Glucuronate + D-Fructose 1,6-bisphosphate

71250. R70303
   Sucrose + 1-Phospho-alpha-D-galacturonate <=> D-Glucuronate + Sucrose 6'-phosphate

71251. R70304
   Sucrose + 1-Phospho-alpha-D-galacturonate <=> D-Glucuronate + Sucrose 6-phosphate

71252. R70310
   Sucrose + Shikimate 3-phosphate <=> Shikimate + Sucrose 6-phosphate

71253. R70312
   Sucrose + Streptamine phosphate <=> Streptamine + Sucrose 6-phosphate

71254. R70314
   Sucrose + (6S)-6beta-Hydroxy-1,4,5,6-tetrahydronicotinamide-adenine dinucleotide phosphate <=> (6S)-6beta-Hydroxy-1,4,5,6-tetrahydronicotinamide-adenine dinucleotide + Sucrose 6-phosphate

71255. R70318
   Sucrose + 2,3,2'3'-Tetrakis(3-hydroxytetradecanoyl)-D-glucosaminyl-1,6-beta-D-glucosamine 1,4'-bisphosphate <=> Lipid A disaccharide + Sucrose 6-phosphate

71256. R70322
   Sucrose + Aldohexose 6-phosphate <=> Galactose + Sucrose 6-phosphate

71257. R68435
   L-Serine + Aldohexose 6-phosphate <=> O-Phospho-L-serine + Galactose

71258. R68817
   Thiamin diphosphate + Aldohexose 6-phosphate <=> Galactose + Thiamin triphosphate

71259. R69301
   ITP + Aldohexose 6-phosphate <=> Galactose + Inosine 5'-tetraphosphate

71260. R69480
   D-Fructose 6-phosphate + Galactose <=> D-Fructose + Aldohexose 6-phosphate

71261. R69752
   D-Fructose 6-phosphate + Aldohexose 6-phosphate <=> D-Fructose 1,6-bisphosphate + Galactose

71262. R70321
   Sucrose + Aldohexose 6-phosphate <=> Galactose + Sucrose 6'-phosphate

71263. R71012
   sn-Glycerol 3-phosphate + Kojibiose <=> Galactose + alpha-D-Galactosyl-(1,1')-sn-glycerol 3-phosphate

71264. R71489
   D-Fructose + Aldohexose 6-phosphate <=> D-Fructose 1-phosphate + Galactose

71265. R71794
   D-Glucose 1-phosphate + Galactose <=> D-Glucose + Aldohexose 6-phosphate

71266. R72069
   D-Glucose 1-phosphate + Aldohexose 6-phosphate <=> alpha-D-Glucose 1,6-bisphosphate + Galactose

71267. R72045
   D-Glucose 1-phosphate + Dihydrostreptomycin 6,3''-bis-phosphate <=> alpha-D-Glucose 1,6-bisphosphate + Dihydrostreptomycin 3''-phosphate

71268. R72046
   D-Glucose 1-phosphate + N-Acetyl-D-glucosamine 1,6-bisphosphate <=> N-Acetyl-D-glucosamine 6-phosphate + alpha-D-Glucose 1,6-bisphosphate

71269. R72047
   D-Glucose 1-phosphate + N-Acetyl-D-glucosamine 1,6-bisphosphate <=> alpha-D-Glucose 1,6-bisphosphate + N-Acetyl-D-glucosamine 1-phosphate

71270. R72049
   D-Glucose 1-phosphate + L-Fucose 1-phosphate <=> L-Rhamnose + alpha-D-Glucose 1,6-bisphosphate

71271. R72050
   D-Glucose 1-phosphate + Maltose 6'-phosphate <=> Cellobiose + alpha-D-Glucose 1,6-bisphosphate

71272. R72051
   D-Glucose 1-phosphate + Uridine 2'-phosphate <=> Uridine + alpha-D-Glucose 1,6-bisphosphate

71273. R72052
   D-Glucose 1-phosphate + 1-(5-Phosphoribosyl)imidazole-4-acetate <=> alpha-D-Glucose 1,6-bisphosphate + (1-Ribosylimidazole)-4-acetate

71274. R72053
   D-Glucose 1-phosphate + 3-Phosphonooxypyruvate <=> Hydroxypyruvate + alpha-D-Glucose 1,6-bisphosphate

71275. R72055
   D-Glucose 1-phosphate + ADPribose 2'-phosphate <=> ADP-ribose + alpha-D-Glucose 1,6-bisphosphate

71276. R72057
   D-Glucose 1-phosphate + N-Glycolyl-D-mannosamine 6-phosphate <=> alpha-D-Glucose 1,6-bisphosphate + N-Glycolyl-D-glucosamine

71277. R72058
   D-Glucose 1-phosphate + Ceramide 1-phosphate <=> N-Acylsphingosine + alpha-D-Glucose 1,6-bisphosphate

71278. R72059
   D-Glucose 1-phosphate + Cytidine 2'-phosphate <=> Cytidine + alpha-D-Glucose 1,6-bisphosphate

71279. R72060
   D-Glucose 1-phosphate + 3-Deoxy-D-manno-octulosonate 8-phosphate <=> 3-Deoxy-D-manno-octulosonate + alpha-D-Glucose 1,6-bisphosphate

71280. R72369
   IDP + 3-Deoxy-D-manno-octulosonate 8-phosphate <=> ITP + 3-Deoxy-D-manno-octulosonate

71281. R72536
   UMP + 3-Deoxy-D-manno-octulosonate <=> Uridine + 3-Deoxy-D-manno-octulosonate 8-phosphate

71282. R69130
   UTP + Thiamine <=> Uridine + Thiamin triphosphate

71283. R68813
   Thiamin diphosphate + Shikimate 3-phosphate <=> Shikimate + Thiamin triphosphate

71284. R68814
   Thiamin diphosphate + Streptamine phosphate <=> Streptamine + Thiamin triphosphate

71285. R68432
   L-Serine + Streptamine phosphate <=> O-Phospho-L-serine + Streptamine

71286. R68443
   L-Serine + Streptamine 4-phosphate <=> O-Phospho-L-serine + Streptamine

71287. R68623
   tRNA + Streptamine phosphate <=> RNA + Streptamine

71288. R68631
   tRNA + Streptamine 4-phosphate <=> RNA + Streptamine

71289. R68825
   Thiamin diphosphate + Streptamine 4-phosphate <=> Streptamine + Thiamin triphosphate

71290. R69298
   ITP + Streptamine phosphate <=> Streptamine + Inosine 5'-tetraphosphate

71291. R69309
   ITP + Streptamine 4-phosphate <=> Streptamine + Inosine 5'-tetraphosphate

71292. R69749
   D-Fructose 6-phosphate + Streptamine phosphate <=> D-Fructose 1,6-bisphosphate + Streptamine

71293. R69760
   D-Fructose 6-phosphate + Streptamine 4-phosphate <=> D-Fructose 1,6-bisphosphate + Streptamine

71294. R70311
   Sucrose + Streptamine phosphate <=> Streptamine + Sucrose 6'-phosphate

71295. R70339
   Sucrose + Streptamine 4-phosphate <=> Streptamine + Sucrose 6'-phosphate

71296. R70340
   Sucrose + Streptamine 4-phosphate <=> Streptamine + Sucrose 6-phosphate

71297. R70324
   Sucrose + Kanamycin A 3'-phosphate <=> Kanamycin A + Sucrose 6-phosphate

71298. R70326
   Sucrose + 3-Phospho-D-erythronate <=> Threonate + Sucrose 6-phosphate

71299. R70328
   Sucrose + 5-Phosphonooxy-L-lysine <=> Sucrose 6-phosphate + L-Hydroxylysine

71300. R70334
   Sucrose + 4-Phospho-D-erythronate <=> Threonate + Sucrose 6-phosphate

71301. R70336
   Sucrose + Erythrulose 1-phosphate <=> D-Erythrulose + Sucrose 6-phosphate

71302. R70338
   Sucrose + Nucleoside 2'-phosphate <=> Nucleoside + Sucrose 6-phosphate

71303. R70342
   Sucrose + 3'-Phosphopolynucleotide <=> tRNA + Sucrose 6-phosphate

71304. R70346
   Sucrose + D-Erythritol 4-phosphate <=> Erythritol + Sucrose 6-phosphate

71305. R70348
   Sucrose + Deoxy-5-methylcytidylate <=> 5-Methyl-2'-deoxycytidine + Sucrose 6-phosphate

71306. R70350
   Sucrose + Pyrimidine 5'-nucleotide <=> Pyrimidine nucleoside + Sucrose 6-phosphate

71307. R70352
   Sucrose + 2'-Phosphoadenylylsulfate <=> Adenylyl sulfate + Sucrose 6-phosphate

71308. R70354
   Sucrose + D-Erythrulose 4-phosphate <=> D-Erythrulose + Sucrose 6-phosphate

71309. R70356
   Sucrose + 3-(ADP)-2-phosphoglycerate <=> 3-(ADP)-glycerate + Sucrose 6-phosphate

71310. R70362
   Sucrose + Streptomycin 3''-phosphate <=> Streptomycin + Sucrose 6-phosphate

71311. R70366
   Sucrose + D-Galactosamine 1-phosphate <=> D-Glucosamine + Sucrose 6-phosphate

71312. R70368
   Sucrose + Oleandomycin 2'-O-phosphate <=> Oleandomycin + Sucrose 6-phosphate

71313. R70370
   Sucrose + alpha-D-Glucose 3-phosphate <=> D-Glucose + Sucrose 6-phosphate

71314. R70372
   Sucrose + 2-Deoxystreptamine phospahte <=> 2-Deoxystreptamine + Sucrose 6-phosphate

71315. R70374
   Sucrose + 6-Phospho-beta-D-galactoside <=> beta-D-Galactoside + Sucrose 6-phosphate

71316. R70377
   Sucrose + Adenosine 2',5'-bisphosphate <=> AMP + Sucrose 6-phosphate

71317. R70378
   Sucrose + Adenosine 2',5'-bisphosphate <=> Adenosine 2'-phosphate + Sucrose 6-phosphate

71318. R70382
   Sucrose + 5-Fluorodeoxyuridine monophosphate <=> 5-Fluorodeoxyuridine + Sucrose 6-phosphate

71319. R70390
   Sucrose + Phosphatidylglycerophosphate <=> Phosphatidylglycerol + Sucrose 6-phosphate

71320. R70394
   Sucrose + 1-Alkyl-sn-glycero-3-phosphate <=> 1-Alkyl-sn-glycerol + Sucrose 6-phosphate

71321. R70396
   Sucrose + 2-Acyl-sn-glycerol 3-phosphate <=> 2-Acylglycerol + Sucrose 6-phosphate

71322. R70398
   Sucrose + 2-Deoxystreptamine 4-phosphate <=> 2-Deoxystreptamine + Sucrose 6-phosphate

71323. R70404
   Sucrose + 7-Methylguanosine 5'-phosphate <=> Sucrose 6-phosphate + N7-Methylguanosine

71324. R70408
   Sucrose + 2-Deoxy-D-ribose 1,5-bisphosphate <=> 2-Deoxy-D-ribose 1-phosphate + Sucrose 6-phosphate

71325. R70410
   Sucrose + S-Methyl-5-thio-D-ribose 1-phosphate <=> 5-Methylthio-D-ribose + Sucrose 6-phosphate

71326. R70412
   Sucrose + Dihydrostreptomycin 3''-phosphate <=> Dihydrostreptomycin + Sucrose 6-phosphate

71327. R70416
   Sucrose + S-Methyl-3-phospho-1-thio-D-glycerate <=> S-Methyl-1-thio-D-glycerate + Sucrose 6-phosphate

71328. R70425
   Sucrose + 1D-myo-Inositol 1,3,4,6-tetrakisphosphate <=> 1D-myo-Inositol 1,3,4-trisphosphate + Sucrose 6-phosphate

71329. R69725
   D-Fructose 6-phosphate + 1D-myo-Inositol 1,3,4-trisphosphate <=> D-Fructose 1,6-bisphosphate + D-myo-Inositol 3,4-bisphosphate

71330. R70224
   Sucrose + 1D-myo-Inositol 1,3,4-trisphosphate <=> Sucrose 6'-phosphate + D-myo-Inositol 3,4-bisphosphate

71331. R70062
   Sucrose + D-Mannitol 1-phosphate <=> Mannitol + Sucrose 6'-phosphate

71332. R70064
   Sucrose + 3'-AMP <=> Adenosine + Sucrose 6'-phosphate

71333. R64860
   AMP + Calcium pantothenate <=> Adenosine + Pantothenate + D-4'-Phosphopantothenate

71334. R64985
   AMP + Adenosine 2'-phosphate <=> ADP + Adenosine

71335. R65136
   AMP + Adenosine 5-O-(3-thiodiphophate) <=> Adenosine + Adenosine 5-O-(3-thiotriphophate)

71336. R60664
   ADP + Adenosine 5-O-(3-thiodiphophate) <=> AMP + Adenosine 5-O-(3-thiotriphophate)

71337. R65820
   GDP + Adenosine 2'-phosphate <=> GTP + Adenosine

71338. R67186
   Adenosine 3',5'-bisphosphate + Adenosine <=> 2 AMP

71339. R68387
   L-Serine + Adenosine 2'-phosphate <=> Adenosine + O-Phospho-L-serine

71340. R68565
   tRNA + 3'-AMP <=> RNA + Adenosine

71341. R68598
   tRNA + Adenosine 2'-phosphate <=> RNA + Adenosine

71342. R69255
   ITP + Adenosine 2'-phosphate <=> Adenosine + Inosine 5'-tetraphosphate

71343. R69664
   D-Fructose 6-phosphate + 3'-AMP <=> Adenosine + D-Fructose 1,6-bisphosphate

71344. R69706
   D-Fructose 6-phosphate + Adenosine 2'-phosphate <=> Adenosine + D-Fructose 1,6-bisphosphate

71345. R70171
   Sucrose + Adenosine 2'-phosphate <=> Adenosine + Sucrose 6'-phosphate

71346. R71315
   D-Fructose + 3'-AMP <=> Adenosine + D-Fructose 1-phosphate

71347. R71316
   D-Fructose + 3'-AMP <=> D-Fructose 6-phosphate + Adenosine

71348. R71391
   D-Fructose + Adenosine 2'-phosphate <=> Adenosine + D-Fructose 1-phosphate

71349. R71392
   D-Fructose + Adenosine 2'-phosphate <=> D-Fructose 6-phosphate + Adenosine

71350. R71807
   D-Glucose 1-phosphate + Adenosine <=> AMP + D-Glucose

71351. R65413
   D-Glucose + Cyanidin-3-rhamnoglucoside chloride <=> Robinobiose + Chrysanthemin

71352. R65421
   D-Glucose + Rutin <=> Quercetin 3-O-glucoside + Robinobiose

71353. R70649
   Sucrose + Quercetin 3-O-beta-D-glucosyl-(1->2)-beta-D-glucoside <=> Raffinose + Quercetin 3-O-glucoside

71354. R71186
   sn-Glycerol 3-phosphate + Quercetin 3-O-beta-D-glucosyl-(1->2)-beta-D-glucoside <=> alpha-D-Galactosyl-(1,1')-sn-glycerol 3-phosphate + Quercetin 3-O-glucoside

71355. R62938
   NADPH + 3-beta-D-Galactosyl-sn-glycerol <=> NADH|DPNH|Reducednicotinamide adenine dinucleotide| + alpha-D-Galactosyl-(1,1')-sn-glycerol 3-phosphate

71356. R63698
   Orthophosphate + alpha-D-Galactosyl-(1,1')-sn-glycerol 3-phosphate <=> Diphosphate + 3-beta-D-Galactosyl-sn-glycerol

71357. R64006
   CoA|CoenzymeA|CoA-SH| + 3-beta-D-Galactosyl-sn-glycerol <=> Dephospho-CoA + alpha-D-Galactosyl-(1,1')-sn-glycerol 3-phosphate

71358. R64260
   Diphosphate + alpha-D-Galactosyl-(1,1')-sn-glycerol 3-phosphate <=> Polyphosphate + 3-beta-D-Galactosyl-sn-glycerol

71359. R64200
   Diphosphate + Shikimate 3-phosphate <=> Polyphosphate + Shikimate

71360. R64202
   Diphosphate + (6S)-6beta-Hydroxy-1,4,5,6-tetrahydronicotinamide-adenine dinucleotide phosphate <=> Polyphosphate + (6S)-6beta-Hydroxy-1,4,5,6-tetrahydronicotinamide-adenine dinucleotide

71361. R60248
   ATP + (6S)-6beta-Hydroxy-1,4,5,6-tetrahydronicotinamide-adenine dinucleotide <=> ADP + (6S)-6beta-Hydroxy-1,4,5,6-tetrahydronicotinamide-adenine dinucleotide phosphate

71362. R63608
   Orthophosphate + (6S)-6beta-Hydroxy-1,4,5,6-tetrahydronicotinamide-adenine dinucleotide phosphate <=> Diphosphate + (6S)-6beta-Hydroxy-1,4,5,6-tetrahydronicotinamide-adenine dinucleotide

71363. R64523
   UDP + (6S)-6beta-Hydroxy-1,4,5,6-tetrahydronicotinamide-adenine dinucleotide phosphate <=> UTP + (6S)-6beta-Hydroxy-1,4,5,6-tetrahydronicotinamide-adenine dinucleotide

71364. R65043
   AMP + (6S)-6beta-Hydroxy-1,4,5,6-tetrahydronicotinamide-adenine dinucleotide phosphate <=> ADP + (6S)-6beta-Hydroxy-1,4,5,6-tetrahydronicotinamide-adenine dinucleotide

71365. R65430
   D-Glucose + (6S)-6beta-Hydroxy-1,4,5,6-tetrahydronicotinamide-adenine dinucleotide phosphate <=> D-Glucose 6-phosphate + (6S)-6beta-Hydroxy-1,4,5,6-tetrahydronicotinamide-adenine dinucleotide

71366. R65864
   GDP + (6S)-6beta-Hydroxy-1,4,5,6-tetrahydronicotinamide-adenine dinucleotide phosphate <=> GTP + (6S)-6beta-Hydroxy-1,4,5,6-tetrahydronicotinamide-adenine dinucleotide

71367. R68433
   L-Serine + (6S)-6beta-Hydroxy-1,4,5,6-tetrahydronicotinamide-adenine dinucleotide phosphate <=> O-Phospho-L-serine + (6S)-6beta-Hydroxy-1,4,5,6-tetrahydronicotinamide-adenine dinucleotide

71368. R68625
   tRNA + (6S)-6beta-Hydroxy-1,4,5,6-tetrahydronicotinamide-adenine dinucleotide phosphate <=> RNA + (6S)-6beta-Hydroxy-1,4,5,6-tetrahydronicotinamide-adenine dinucleotide

71369. R68815
   Thiamin diphosphate + (6S)-6beta-Hydroxy-1,4,5,6-tetrahydronicotinamide-adenine dinucleotide phosphate <=> Thiamin triphosphate + (6S)-6beta-Hydroxy-1,4,5,6-tetrahydronicotinamide-adenine dinucleotide

71370. R68816
   Thiamin diphosphate + 2,3,2'3'-Tetrakis(3-hydroxytetradecanoyl)-D-glucosaminyl-1,6-beta-D-glucosamine 1,4'-bisphosphate <=> Thiamin triphosphate + Lipid A disaccharide

71371. R68818
   Thiamin diphosphate + Kanamycin A 3'-phosphate <=> Kanamycin A + Thiamin triphosphate

71372. R68436
   L-Serine + Kanamycin A 3'-phosphate <=> O-Phospho-L-serine + Kanamycin A

71373. R68627
   tRNA + Kanamycin A 3'-phosphate <=> RNA + Kanamycin A

71374. R69302
   ITP + Kanamycin A 3'-phosphate <=> Kanamycin A + Inosine 5'-tetraphosphate

71375. R69753
   D-Fructose 6-phosphate + Kanamycin A 3'-phosphate <=> D-Fructose 1,6-bisphosphate + Kanamycin A

71376. R70323
   Sucrose + Kanamycin A 3'-phosphate <=> Kanamycin A + Sucrose 6'-phosphate

71377. R71490
   D-Fructose + Kanamycin A 3'-phosphate <=> D-Fructose 1-phosphate + Kanamycin A

71378. R71491
   D-Fructose + Kanamycin A 3'-phosphate <=> D-Fructose 6-phosphate + Kanamycin A

71379. R72070
   D-Glucose 1-phosphate + Kanamycin A 3'-phosphate <=> alpha-D-Glucose 1,6-bisphosphate + Kanamycin A

71380. R72061
   D-Glucose 1-phosphate + Sorbose 1-phosphate <=> alpha-D-Glucose 1,6-bisphosphate + Sorbose

71381. R72062
   D-Glucose 1-phosphate + 1-Phospho-alpha-D-galacturonate <=> D-Glucuronate + alpha-D-Glucose 1,6-bisphosphate

71382. R72065
   D-Glucose 1-phosphate + Shikimate 3-phosphate <=> Shikimate + alpha-D-Glucose 1,6-bisphosphate

71383. R72066
   D-Glucose 1-phosphate + Streptamine phosphate <=> alpha-D-Glucose 1,6-bisphosphate + Streptamine

71384. R72067
   D-Glucose 1-phosphate + (6S)-6beta-Hydroxy-1,4,5,6-tetrahydronicotinamide-adenine dinucleotide phosphate <=> alpha-D-Glucose 1,6-bisphosphate + (6S)-6beta-Hydroxy-1,4,5,6-tetrahydronicotinamide-adenine dinucleotide

71385. R72068
   D-Glucose 1-phosphate + 2,3,2'3'-Tetrakis(3-hydroxytetradecanoyl)-D-glucosaminyl-1,6-beta-D-glucosamine 1,4'-bisphosphate <=> alpha-D-Glucose 1,6-bisphosphate + Lipid A disaccharide

71386. R72071
   D-Glucose 1-phosphate + 3-Phospho-D-erythronate <=> alpha-D-Glucose 1,6-bisphosphate + Threonate

71387. R72072
   D-Glucose 1-phosphate + 5-Phosphonooxy-L-lysine <=> alpha-D-Glucose 1,6-bisphosphate + L-Hydroxylysine

71388. R72073
   D-Glucose 1-phosphate + 7''-O-Phosphohygromycin <=> alpha-D-Glucose 1,6-bisphosphate + Destomysin

71389. R72074
   D-Glucose 1-phosphate + 4-Phospho-D-erythronate <=> alpha-D-Glucose 1,6-bisphosphate + Threonate

71390. R72075
   D-Glucose 1-phosphate + Erythrulose 1-phosphate <=> alpha-D-Glucose 1,6-bisphosphate + D-Erythrulose

71391. R72076
   D-Glucose 1-phosphate + Nucleoside 2'-phosphate <=> Nucleoside + alpha-D-Glucose 1,6-bisphosphate

71392. R72077
   D-Glucose 1-phosphate + Streptamine 4-phosphate <=> alpha-D-Glucose 1,6-bisphosphate + Streptamine

71393. R72081
   D-Glucose 1-phosphate + 3'-Phosphopolynucleotide <=> tRNA + alpha-D-Glucose 1,6-bisphosphate

71394. R72082
   D-Glucose 1-phosphate + D-Erythritol 4-phosphate <=> Erythritol + alpha-D-Glucose 1,6-bisphosphate

71395. R72083
   D-Glucose 1-phosphate + Deoxy-5-methylcytidylate <=> alpha-D-Glucose 1,6-bisphosphate + 5-Methyl-2'-deoxycytidine

71396. R72084
   D-Glucose 1-phosphate + Pyrimidine 5'-nucleotide <=> alpha-D-Glucose 1,6-bisphosphate + Pyrimidine nucleoside

71397. R72085
   D-Glucose 1-phosphate + 2'-Phosphoadenylylsulfate <=> Adenylyl sulfate + alpha-D-Glucose 1,6-bisphosphate

71398. R72087
   D-Glucose 1-phosphate + D-Erythrulose 4-phosphate <=> alpha-D-Glucose 1,6-bisphosphate + D-Erythrulose

71399. R72088
   D-Glucose 1-phosphate + 3-(ADP)-2-phosphoglycerate <=> alpha-D-Glucose 1,6-bisphosphate + 3-(ADP)-glycerate

71400. R72089
   D-Glucose 1-phosphate + O-Alkylglycerone phosphate <=> alpha-D-Glucose 1,6-bisphosphate + O-Alkylglycerone

71401. R72090
   D-Glucose 1-phosphate + Streptomycin 3''-phosphate <=> Streptomycin + alpha-D-Glucose 1,6-bisphosphate

71402. R72091
   D-Glucose 1-phosphate + alpha-D-Xylose 1-phosphate <=> D-Xylose + alpha-D-Glucose 1,6-bisphosphate

71403. R72092
   D-Glucose 1-phosphate + D-Galactosamine 1-phosphate <=> D-Glucosamine + alpha-D-Glucose 1,6-bisphosphate

71404. R72093
   D-Glucose 1-phosphate + Oleandomycin 2'-O-phosphate <=> alpha-D-Glucose 1,6-bisphosphate + Oleandomycin

71405. R72094
   D-Glucose 1-phosphate + alpha-D-Glucose 3-phosphate <=> D-Glucose + alpha-D-Glucose 1,6-bisphosphate

71406. R72095
   D-Glucose 1-phosphate + 2-Deoxystreptamine phospahte <=> alpha-D-Glucose 1,6-bisphosphate + 2-Deoxystreptamine

71407. R72096
   D-Glucose 1-phosphate + 6-Phospho-beta-D-galactoside <=> beta-D-Galactoside + alpha-D-Glucose 1,6-bisphosphate

71408. R72097
   D-Glucose 1-phosphate + Adenosine 2',5'-bisphosphate <=> AMP + alpha-D-Glucose 1,6-bisphosphate

71409. R72098
   D-Glucose 1-phosphate + Adenosine 2',5'-bisphosphate <=> Adenosine 2'-phosphate + alpha-D-Glucose 1,6-bisphosphate

71410. R72099
   D-Glucose 1-phosphate + 5-Fluorodeoxyuridine monophosphate <=> alpha-D-Glucose 1,6-bisphosphate + 5-Fluorodeoxyuridine

71411. R72100
   D-Glucose 1-phosphate + N-Acetyl-D-glucosamine 1-phosphate <=> N-Acetyl-D-glucosamine + alpha-D-Glucose 1,6-bisphosphate

71412. R72101
   D-Glucose 1-phosphate + Phosphatidylglycerophosphate <=> Phosphatidylglycerol + alpha-D-Glucose 1,6-bisphosphate

71413. R72102
   D-Glucose 1-phosphate + 1-Alkyl-sn-glycero-3-phosphate <=> alpha-D-Glucose 1,6-bisphosphate + 1-Alkyl-sn-glycerol

71414. R72103
   D-Glucose 1-phosphate + 2-Acyl-sn-glycerol 3-phosphate <=> alpha-D-Glucose 1,6-bisphosphate + 2-Acylglycerol

71415. R72104
   D-Glucose 1-phosphate + 2-Deoxystreptamine 4-phosphate <=> alpha-D-Glucose 1,6-bisphosphate + 2-Deoxystreptamine

71416. R72105
   D-Glucose 1-phosphate + 7-Methylguanosine 5'-phosphate <=> alpha-D-Glucose 1,6-bisphosphate + N7-Methylguanosine

71417. R72106
   D-Glucose 1-phosphate + 2-Deoxy-D-ribose 1,5-bisphosphate <=> 2-Deoxy-D-ribose 1-phosphate + alpha-D-Glucose 1,6-bisphosphate

71418. R72107
   D-Glucose 1-phosphate + S-Methyl-5-thio-D-ribose 1-phosphate <=> alpha-D-Glucose 1,6-bisphosphate + 5-Methylthio-D-ribose

71419. R72108
   D-Glucose 1-phosphate + Dihydrostreptomycin 3''-phosphate <=> Dihydrostreptomycin + alpha-D-Glucose 1,6-bisphosphate

71420. R72109
   D-Glucose 1-phosphate + S-Methyl-3-phospho-1-thio-D-glycerate <=> alpha-D-Glucose 1,6-bisphosphate + S-Methyl-1-thio-D-glycerate

71421. R72112
   D-Glucose 1-phosphate + 1D-myo-Inositol 1,3,4,6-tetrakisphosphate <=> alpha-D-Glucose 1,6-bisphosphate + 1D-myo-Inositol 1,3,4-trisphosphate

71422. R72113
   D-Glucose 1-phosphate + Dihydroneopterin phosphate <=> alpha-D-Glucose 1,6-bisphosphate + 2-Amino-4-hydroxy-6-(D-erythro-1,2,3-trihydroxypropyl)-7,8-dihydropteridine

71423. R72114
   D-Glucose 1-phosphate + Coenzyme B <=> alpha-D-Glucose 1,6-bisphosphate + 7-Mercaptoheptanoylthreonine

71424. R72116
   D-Glucose 1-phosphate + 1-Phosphatidyl-D-myo-inositol 4,5-bisphosphate <=> alpha-D-Glucose 1,6-bisphosphate + 1-Phosphatidyl-1D-myo-inositol 3-phosphate

71425. R72117
   D-Glucose 1-phosphate + 2-(alpha-D-Galactosyl)-sn-glycerol 3-phosphate <=> alpha-D-Glucose 1,6-bisphosphate + 2-(beta-D-Glucosyl)-sn-glycerol

71426. R72118
   D-Glucose 1-phosphate + 3'-Deoxydihydrostreptomycin 6,3''-bis-phosphate <=> alpha-D-Glucose 1,6-bisphosphate + 3'-Deoxydihydrostreptomycin 6-phosphate

71427. R72119
   D-Glucose 1-phosphate + 3'-Deoxydihydrostreptomycin 6,3''-bis-phosphate <=> alpha-D-Glucose 1,6-bisphosphate + 3'-Deoxydihydrostreptomycin 3''-phosphate

71428. R72120
   D-Glucose 1-phosphate + 3'-Deoxydihydrostreptomycin 3''-phosphate <=> alpha-D-Glucose 1,6-bisphosphate + 3'-Deoxydihydrostreptomycin

71429. R72121
   D-Glucose 1-phosphate + N6-(delta2-Isopentenyl)-adenosine 5'-monophosphate <=> alpha-D-Glucose 1,6-bisphosphate + Isopentenyl adenosine

71430. R72122
   D-Glucose 1-phosphate + 1-(5'-Phosphoribosyl)-5-amino-4-imidazolecarboxamide <=> alpha-D-Glucose 1,6-bisphosphate + Acadesine

71431. R72123
   D-Glucose 1-phosphate + alpha-D-Galactosyl-(1,1')-sn-glycerol 3-phosphate <=> alpha-D-Glucose 1,6-bisphosphate + 3-beta-D-Galactosyl-sn-glycerol

71432. R72124
   D-Glucose 1-phosphate + 3'-Deoxydihydrostreptomycin 3'alpha,6-bisphosphate <=> alpha-D-Glucose 1,6-bisphosphate + 3'-Deoxydihydrostreptomycin 6-phosphate

71433. R72125
   D-Glucose 1-phosphate + N1-(5-Phospho-alpha-D-ribosyl)-5,6-dimethylbenzimidazole <=> alpha-D-Glucose 1,6-bisphosphate + alpha-Ribazole

71434. R72127
   D-Glucose 1-phosphate + 2-Acyl-1-alkyl-sn-glycero-3-phosphate <=> alpha-D-Glucose 1,6-bisphosphate + 1-Alkyl-2-acylglycerol

71435. R72128
   D-Glucose 1-phosphate + Purine mononucleotide <=> alpha-D-Glucose 1,6-bisphosphate + Nebularine

71436. R72129
   D-Glucose 1-phosphate + Sphingosine 1-phosphate <=> Sphingosine + alpha-D-Glucose 1,6-bisphosphate

71437. R72130
   D-Glucose 1-phosphate + N-Acetylneuraminate 9-phosphate <=> N-Acetylneuraminate + alpha-D-Glucose 1,6-bisphosphate

71438. R72131
   D-Glucose 1-phosphate + 3'-Phosphoadenylylselenate <=> alpha-D-Glucose 1,6-bisphosphate + Adenylylselenate

71439. R72132
   D-Glucose 1-phosphate + 3'-CMP <=> Cytidine + alpha-D-Glucose 1,6-bisphosphate

71440. R72133
   D-Glucose 1-phosphate + N-Acetyl-O-demethylpuromycin-5'-phosphate <=> alpha-D-Glucose 1,6-bisphosphate + N-Acetyl-O-demethylpuromycin

71441. R72134
   D-Glucose 1-phosphate + Phosphatidylinositol-3,4,5-trisphosphate <=> alpha-D-Glucose 1,6-bisphosphate + 1-Phosphatidyl-D-myo-inositol 4,5-bisphosphate

71442. R72135
   D-Glucose 1-phosphate + Phosphatidylinositol-3,4,5-trisphosphate <=> alpha-D-Glucose 1,6-bisphosphate + 1-Phosphatidyl-1D-myo-inositol 3,5-bisphosphate

71443. R72136
   D-Glucose 1-phosphate + O-Phospho-4-hydroxy-L-threonine <=> alpha-D-Glucose 1,6-bisphosphate + 4-Hydroxy-L-threonine

71444. R72137
   D-Glucose 1-phosphate + Arbutin 6-phosphate <=> alpha-D-Glucose 1,6-bisphosphate + Arbutin

71445. R72138
   D-Glucose 1-phosphate + Salicin 6-phosphate <=> alpha-D-Glucose 1,6-bisphosphate + Salicin

71446. R72139
   D-Glucose 1-phosphate + Guanosine 3'-phosphate <=> Guanosine + alpha-D-Glucose 1,6-bisphosphate

71447. R72140
   D-Glucose 1-phosphate + 2'-Deoxyinosine 5'-phosphate <=> alpha-D-Glucose 1,6-bisphosphate + Deoxyinosine

71448. R72141
   D-Glucose 1-phosphate + 2-Deoxy-D-glucose 6-phosphate <=> 2-Deoxy-D-glucose + alpha-D-Glucose 1,6-bisphosphate

71449. R72142
   D-Glucose 1-phosphate + 2-Deoxy-5-keto-D-gluconic acid 6-phosphate <=> alpha-D-Glucose 1,6-bisphosphate + 2-Deoxy-5-keto-D-gluconic acid

71450. R72143
   D-Glucose 1-phosphate + Adenosyl cobinamide phosphate <=> alpha-D-Glucose 1,6-bisphosphate + Adenosyl cobinamide

71451. R72144
   D-Glucose 1-phosphate + Clitidine 5'-phosphate <=> alpha-D-Glucose 1,6-bisphosphate + Clitidine

71452. R72145
   D-Glucose 1-phosphate + 1-Deoxy-D-xylulose 5-phosphate <=> alpha-D-Glucose 1,6-bisphosphate + 1-Deoxy-D-xylulose

71453. R72146
   D-Glucose 1-phosphate + Clindamycin phosphate <=> alpha-D-Glucose 1,6-bisphosphate + Clindamycin

71454. R72147
   D-Glucose 1-phosphate + Kanosamine 6-phosphate <=> alpha-D-Glucose 1,6-bisphosphate + Kanosamine

71455. R72148
   D-Glucose 1-phosphate + N1-Amidinostreptamine 6-phosphate <=> alpha-D-Glucose 1,6-bisphosphate + 1D-1-Guanidino-3-amino-1,3-dideoxy-scyllo-inositol

71456. R72149
   D-Glucose 1-phosphate + D-glycero-beta-D-manno-Heptose 1,7-bisphosphate <=> alpha-D-Glucose 1,6-bisphosphate + D-glycero-beta-D-manno-Heptose 7-phosphate

71457. R72150
   D-Glucose 1-phosphate + D-glycero-beta-D-manno-Heptose 1,7-bisphosphate <=> alpha-D-Glucose 1,6-bisphosphate + D-glycero-beta-D-manno-Heptose 1-phosphate

71458. R72151
   D-Glucose 1-phosphate + 2-(alpha-D-Mannosyl)-3-phosphoglycerate <=> alpha-D-Glucose 1,6-bisphosphate + 2(alpha-D-Mannosyl)-D-glycerate

71459. R72153
   D-Glucose 1-phosphate + 1-Phosphatidyl-1D-myo-inositol 3,5-bisphosphate <=> alpha-D-Glucose 1,6-bisphosphate + 1-Phosphatidyl-1D-myo-inositol 3-phosphate

71460. R72154
   D-Glucose 1-phosphate + 1-(1-Alkenyl)-sn-glycero-3-phosphate <=> alpha-D-Glucose 1,6-bisphosphate + 1-(1-Alkenyl)-sn-glycerol

71461. R72155
   D-Glucose 1-phosphate + 2-Acyl-1-(1-alkenyl)-sn-glycero-3-phosphate <=> alpha-D-Glucose 1,6-bisphosphate + 1-Alkenyl-2-acylglycerol

71462. R72156
   D-Glucose 1-phosphate + L-Threonine O-3-phosphate <=> L-Threonine + alpha-D-Glucose 1,6-bisphosphate

71463. R72157
   D-Glucose 1-phosphate + Nicotinic acid adenine dinucleotide phosphate <=> Deamino-NAD+ + alpha-D-Glucose 1,6-bisphosphate

71464. R72304
   IDP + alpha-D-Glucose 1,6-bisphosphate <=> ITP + D-Glucose 6-phosphate

71465. R69143
   ITP + Deoxyuridine <=> Inosine + dUTP

71466. R69147
   ITP + Thiamine <=> Inosine + Thiamin triphosphate

71467. R68819
   Thiamin diphosphate + 3-Phospho-D-erythronate <=> Threonate + Thiamin triphosphate

71468. R67211
   Adenosine 3',5'-bisphosphate + Threonate <=> AMP + 4-Phospho-D-erythronate

71469. R67551
   CMP + Threonate <=> Cytidine + 4-Phospho-D-erythronate

71470. R68440
   L-Serine + 4-Phospho-D-erythronate <=> O-Phospho-L-serine + Threonate

71471. R68437
   L-Serine + 3-Phospho-D-erythronate <=> O-Phospho-L-serine + Threonate

71472. R68628
   tRNA + 3-Phospho-D-erythronate <=> RNA + Threonate

71473. R68822
   Thiamin diphosphate + 4-Phospho-D-erythronate <=> Threonate + Thiamin triphosphate

71474. R69303
   ITP + 3-Phospho-D-erythronate <=> Threonate + Inosine 5'-tetraphosphate

71475. R69306
   ITP + 4-Phospho-D-erythronate <=> Threonate + Inosine 5'-tetraphosphate

71476. R69503
   D-Fructose 6-phosphate + Threonate <=> D-Fructose + 4-Phospho-D-erythronate